Ubiquinone and other terpenoid-quinone biosynthesis in Mycobacterium tuberculosis
Subsystem of Mycobacterium_tuberculosis_SEED_model (slillington/Mtb_inhibition), a genome-scale metabolic model of Mycobacterium tuberculosis. It holds 12 reactions and 16 genes.
The model file names no subsystems; reactions are grouped by the subsystem or pathway that their identifiers have in BiGG, VMH, KEGG or MetaCyc, so a group may be only a fragment of its pathway.

- 1-4-Dihydroxy-2-naphthoate + Phytyl diphosphate → CO2 + PPi + 2 H+ + Demethylphylloquinone in the cytosol_0. rxn04673 (EC 2.5.1.-), encoded by WP_003402865.1 or BKU49_RS02760.
- 2-Oxoglutarate + L-Tyrosine ⇌ L-Glutamate + p-hydroxyphenylpyruvate in the cytosol_0. L-Tyrosine:2-oxoglutarate aminotransferase (EC 2.6.1.1, 2.6.1.5, 2.6.1.57), encoded by (BKU49_RS01755 or BKU49_RS18675 or WP_003401733.1 or WP_003419356.1) or ((BKU49_RS08350 or WP_003407947.1 or BKU49_RS19785 or WP_003899686.1) and unknown gene).
- ATP + CoA + Succinylbenzoate ⇌ PPi + AMP + H+ + Succinylbenzoyl-CoA in the cytosol_0. O-Succinylbenzoate:CoA ligase (AMP-forming) (EC 6.2.1.26), encoded by BKU49_RS02800 or WP_031647088.1.
- H2O + Succinylbenzoate ⇌ SHCHC in the cytosol_0. 1R 6R 6 hydroxy 2 succinylcyclohexa 2 4 diene 1 carboxylate hydrolyase 2 succinylbenzoate forming (EC 4.2.1.113), encoded by WP_003917315.1 or BKU49_RS02855.
- Isochorismate → Chorismate in the cytosol_0. Chorismate hydroxymutase (EC 5.4.4.2, 5.4.99.6), encoded by unknown gene.
- Chorismate → Pyruvate + 4-Hydroxybenzoate in the cytosol_0. chorismate pyruvate-lyase (4-hydroxybenzoate-forming) (EC 4.1.3.40), encoded by BKU49_RS15425 or WP_003414887.1.
- 4-Hydroxybenzoate + Farnesylfarnesylgeraniol → 3-Octaprenyl-4-hydroxybenzoate + H+ + PPi in the cytosol_0. all trans octaprenyl diphosphate 4 hydroxybenzoate 3 octaprenyltransferase (EC 2.5.1.-, 2.5.1.39), encoded by unknown gene.
- 3-Octaprenyl-4-hydroxybenzoate + H+ → 2-Octaprenylphenol + CO2 in the cytosol_0. 3 octaprenyl 4 hydroxybenzoate carboxy lyase (EC 4.1.1.-), encoded by unknown gene.
- 2-Octaprenyl-6-methoxy-1,4-benzoquinone + S-Adenosyl-L-methionine → H+ + 2-Octaprenyl-3-methyl-6-methoxy-1,4-benzoquinone + S-Adenosyl-homocysteine in the cytosol_0. rxn03397_c0 (EC 2.1.1.201), encoded by unknown gene.
- 2-Octaprenyl-3-methyl-6-methoxy-1,4-benzoquinone + NADPH + O2 + H+ → NADP + 2-Octaprenyl-3-methyl-5-hydroxy-6-methoxy-1,4-benzoquinone + H2O in the cytosol_0. 2 Octaprenyl 3 methyl 6 methoxy 1 4 benzoquinone NADPH2 oxygen oxidoreductase (EC 1.14.13.-), encoded by unknown gene.
- S-Adenosyl-L-methionine + 2-Octaprenyl-3-methyl-5-hydroxy-6-methoxy-1,4-benzoquinone → Ubiquinone-8 + H+ + S-Adenosyl-homocysteine in the cytosol_0. 3-demethylubiquinone-9 3-o-methyltransferase (EC 2.1.1.64), encoded by unknown gene.
- 2-Octaprenyl-6-hydroxyphenol + S-Adenosyl-L-methionine → H+ + 2-Octaprenyl-6-methoxyphenol + S-Adenosyl-homocysteine in the cytosol_0. S adenosyl L methionine 3 all trans octaprenylbenzene 1 2 diol 2 O methyltransferase (EC 2.1.1.222), encoded by unknown gene.